A KEGG organism pathway
Organism: Bacillus sp. KICET-1
Derived from the reference map by orthology, which does not show that the pathway is active here.
Only part of this genome's gene assignments is listed here.

Reactions
Urea => CO2. Urea + H2O <=> CO2 + 2 Ammonia (R00131, EC 3.5.1.5). Catalysed by urease subunit alpha: ureC (OVA33_06745).
Urea => HCO3-. Urea + 2 H2O <=> HCO3- + 2 Ammonia (R13420, EC 3.5.1.5). Catalysed by urease subunit alpha: ureC.

The pathway described above: Atrazine degradation - Bacillus sp. KICET-1
KEGG pathway baki00791
Class: Metabolism > Xenobiotics biodegradation and metabolism
